heterolactic fermentation in an organism or community that the file does not name
Subsystem of filtered-Reactions.tbl (DriesClose/Validation-PaRMMoSaHN), a genome-scale metabolic model of an organism or community that the file does not name. It holds 51 reactions and 25 genes.

1. acetyl-CoA:phosphate acetyltransferase (rxn00173_c0), EC 2.3.1.8
   Phosphate + Acetyl-CoA <=> CoA + Acetylphosphate  (cytosol)
   Genes: EABAIN_08950

2. ATP:D-glucose 6-phosphotransferase (rxn00216_c0), EC 2.7.1.1, 2.7.1.2
   D-Glucose + ATP => H+ + ADP + D-glucose-6-phosphate  (cytosol)
   Genes: EABAIN_11245

3. D-glucose-6-phosphate aldose-ketose-isomerase (rxn00558_c0), EC 5.3.1.9
   D-glucose-6-phosphate <=> D-fructose-6-phosphate  (cytosol)
   Genes: EABAIN_11900

4. beta-D-Glucose 6-phosphate ketol-isomerase (rxn02380_c0), EC 5.3.1.9
   beta-D-Glucose 6-phosphate <=> D-fructose-6-phosphate  (cytosol)
   Genes: EABAIN_11900

5. D-glucose-6-phosphate:NADP+ 1-oxidoreductase (rxn00604_c0), EC 1.1.1.49
   NADP + D-glucose-6-phosphate <=> H+ + NADPH + 6-phospho-D-glucono-1-5-lactone  (cytosol)
   Genes: EABAIN_12195

6. 6-Phospho-D-glucono-1,5-lactone lactonohydrolase (rxn01476_c0), EC 3.1.1.31
   H2O + 6-phospho-D-glucono-1-5-lactone => H+ + 6-Phospho-D-gluconate  (cytosol)
   Genes: EABAIN_11845

7. beta-D-Glucose-6-phosphate:NADP+ 1-oxoreductase (rxn01975_c0), EC 1.1.1.49
   NADP + beta-D-Glucose 6-phosphate <=> H+ + NADPH + 6-phospho-D-glucono-1-5-lactone  (cytosol)
   Genes: EABAIN_12195

8. D-glucose-6-phosphate:NADP+ 1-oxidoreductase (rxn15072_c0), EC 1.1.1.49
   NADP + 6-O-phosphonato-alpha-D-glucopyranose <=> H+ + NADPH + 6-phospho-D-glucono-1-5-lactone  (cytosol)
   Genes: EABAIN_12195

9. alpha-D-Glucose 6-phosphate ketol-isomerase (rxn01977_c0), EC 5.3.1.9
   D-glucose-6-phosphate <=> beta-D-Glucose 6-phosphate  (cytosol)
   Genes: EABAIN_11900

10. 2-phospho-D-glycerate hydro-lyase (phosphoenolpyruvate-forming) (rxn00459_c0), EC 4.2.1.11
   2-Phospho-D-glycerate <=> H2O + Phosphoenolpyruvate  (cytosol)
   Genes: EABAIN_01580 or EABAIN_03285

11. ATP:pyruvate 2-O-phosphotransferase (rxn00148_c0), EC 2.7.1.40
   H+ + ADP + Phosphoenolpyruvate => Pyruvate + ATP  (cytosol)
   Genes: EABAIN_07170

12. (S)-Lactate:NAD+ oxidoreductase (rxn00499_c0), EC 1.1.1.27
   NAD + L-Lactate <=> H+ + Pyruvate + NADH  (cytosol)
   Genes: EABAIN_02085 or EABAIN_02425 or EABAIN_06020 or EABAIN_07165

13. GTP:pyruvate 2-O-phosphotransferase (rxn00304_c0), EC 2.7.1.40
   H+ + Phosphoenolpyruvate + GDP => Pyruvate + GTP  (cytosol)
   Genes: EABAIN_07170

14. CTP:pyruvate 2-O-phosphotransferase (rxn00411_c0), EC 2.7.1.40
   H+ + Phosphoenolpyruvate + CDP => Pyruvate + CTP  (cytosol)
   Genes: EABAIN_07170

15. UTP:pyruvate 2-O-phosphotransferase (rxn00460_c0), EC 2.7.1.40
   H+ + UDP + Phosphoenolpyruvate => Pyruvate + UTP  (cytosol)
   Genes: EABAIN_07170

16. ITP:pyruvate 2-O-phosphotransferase (rxn00517_c0), EC 2.7.1.40
   H+ + Phosphoenolpyruvate + IDP => Pyruvate + ITP  (cytosol)
   Genes: EABAIN_07170

17. dATP:pyruvate 2-O-phosphotransferase (rxn00840_c0), EC 2.7.1.40
   H+ + Phosphoenolpyruvate + dADP => Pyruvate + dATP  (cytosol)
   Genes: EABAIN_07170

18. dGTP:pyruvate 2-O-phosphotransferase (rxn01354_c0), EC 2.7.1.40
   H+ + Phosphoenolpyruvate + dGDP => Pyruvate + dGTP  (cytosol)
   Genes: EABAIN_07170

19. NTP:pyruvate O2-phosphotransferase (rxn01667_c0), EC 2.7.1.40
   H+ + Phosphoenolpyruvate + NDP => Pyruvate + NTP  (cytosol)
   Genes: EABAIN_07170

20. Ethanol:NAD+ oxidoreductase (rxn00543_c0), EC 1.1.1.1
   NAD + Ethanol <=> H+ + NADH + Acetaldehyde  (cytosol)
   Genes: EABAIN_11850

21. ATP:D-fructose 6-phosphotransferase (rxn00547_c0), EC 2.7.1.4
   ATP + D-Fructose => H+ + ADP + D-fructose-6-phosphate  (cytosol)
   Genes: EABAIN_03525 or EABAIN_07665

22. Glycerol:NAD+ oxidoreductase (rxn00763_c0), EC 1.1.1.1
   NAD + Glycerol <=> H+ + NADH + D-Glyceraldehyde  (cytosol)
   Genes: EABAIN_01540 or EABAIN_01890 or EABAIN_06590 or EABAIN_10490 or EABAIN_11850

23. 2,3-bisphospho-D-glycerate 2-phosphohydrolase (rxn01104_c0), EC 5.4.2.11, 3.1.3.13
   H2O + DPG => Phosphate + 2 H+ + 3-Phosphoglycerate  (cytosol)
   Genes: EABAIN_01905

24. ATP:3-phospho-D-glycerate 1-phosphotransferase (rxn01100_c0), EC 2.7.2.3
   ATP + 3-Phosphoglycerate <=> ADP + 1,3-Bisphospho-D-glycerate  (cytosol)
   Genes: EABAIN_01415

25. D-Glyceraldehyde-3-phosphate:NAD+ oxidoreductase(phosphorylating) (rxn00781_c0), EC 1.2.1.12
   Phosphate + NAD + Glyceraldehyde3-phosphate <=> H+ + NADH + 1,3-Bisphospho-D-glycerate  (cytosol)
   Genes: EABAIN_02735 or EABAIN_12315

26. 2-Phospho-D-glycerate 2,3-phosphomutase (rxn01106_c0), EC 5.4.2.11, 3.1.3.13
   2-Phospho-D-glycerate <=> 3-Phosphoglycerate  (cytosol)
   Genes: EABAIN_01905

27. D-Ribulose-5-phosphate 3-epimerase (rxn01116_c0), EC 5.1.3.1
   D-Ribulose5-phosphate <=> D-Xylulose5-phosphate  (cytosol)
   Genes: EABAIN_10800

28. D-Xylulose 5-phosphate D-glyceraldehyde-3-phosphate-lyase (adding phosphate; acetyl-phosphate-forming) (rxn01187_c0), EC 4.1.2.9
   Phosphate + D-Xylulose5-phosphate => H2O + Acetylphosphate + Glyceraldehyde3-phosphate  (cytosol)
   Genes: EABAIN_07735

29. ATP:beta-D-glucose 6-phosphotransferase (rxn01169_c0), EC 2.7.1.1, 2.7.1.2
   beta-D-Glucose + ATP => H+ + ADP + beta-D-Glucose 6-phosphate  (cytosol)
   Genes: EABAIN_11245

30. Retinol:NAD+ oxidoreductase (rxn01530_c0), EC 1.1.1.1
   NAD + Retinol <=> H+ + NADH + Retinal  (cytosol)
   Genes: EABAIN_11850

31. Propane-1,3-diol:NAD+ 1-oxidoreductase (rxn01710_c0), EC 1.1.1.1
   H+ + NADH + Propanal <=> NAD + Optal  (cytosol)
   Genes: EABAIN_11850

32. Phenylethylalcohol:NAD+ oxidoreductase (rxn01902_c0), EC 1.1.1.1
   NAD + 2-phenylethanol <=> H+ + NADH + alpha-Tolualdehyde  (cytosol)
   Genes: EABAIN_11850

33. 3-Mercaptolactate:NAD+ oxidoreductase (rxn02228_c0), EC 1.1.1.27
   NAD + 3-Mercaptolactate <=> H+ + NADH + Mercaptopyruvate  (cytosol)
   Genes: EABAIN_02085 or EABAIN_02425 or EABAIN_06020 or EABAIN_07165

34. 3-Phospho-D-erythronate hydro-lyase (rxn02936_c0), EC 4.2.1.11
   3-Phospho-D-erythronate <=> H2O + Phosphoenol-4-deoxy-3-tetrulosonate  (cytosol)
   Genes: EABAIN_01580 or EABAIN_03285

35. 4-Hydroxyphenylethanol:NAD+ oxidoreductase (rxn02996_c0), EC 1.1.1.1
   NAD + Tyrosol <=> H+ + NADH + 4-Hydroxyphenylacetaldehyde  (cytosol)
   Genes: EABAIN_11850

36. rxn03282 (rxn03282_c0), EC 1.1.1.1
   NAD + 5beta-Cholestane-3alpha,7alpha,26-triol <=> H+ + NADH + 3alpha,7alpha-Dihydroxy-5beta-cholestan-26-al  (cytosol)
   Genes: EABAIN_11850

37. 3,4-Dihydroxyphenylethyleneglycol:NAD+ oxidoreductase (rxn03333_c0), EC 1.1.1.1
   NAD + 3,4-Dihydroxyphenylethyleneglycol <=> H+ + NADH + 3,4-Dihydroxymandelaldehyde  (cytosol)
   Genes: EABAIN_11850

38. 3-Methylbutanol:NAD(P) oxidoreductase (rxn03955_c0), EC 1.1.1.1
   NAD + Isoamyl alcohol <=> H+ + NADH + 3-Methylbutanal  (cytosol)
   Genes: EABAIN_11850

39. 1-hydroxymethylnaphthalene:NAD+ oxidoreductase (rxn04726_c0), EC 1.1.1.1
   NAD + 1-Naphthalenemethanol <=> H+ + NADH + 1-Naphthaldehyde  (cytosol)
   Genes: EABAIN_11850

40. (2-naphthyl)methanol:NAD+ oxidoreductase (rxn04736_c0), EC 1.1.1.1
   NAD + (2-Naphthyl)methanol <=> H+ + NADH + 2-Naphthaldehyde  (cytosol)
   Genes: EABAIN_11850

41. Trichloroethanol:NAD+ oxidoreductase (rxn04908_c0), EC 1.1.1.1
   H+ + NADH + Chloral hydrate => H2O + NAD + Trichloroethanol  (cytosol)
   Genes: EABAIN_11850

42. alcophosphamide:NAD+ oxidoreductase (rxn11809_c0), EC 1.1.1.1
   H+ + NADH + Aldophosphamide <=> NAD + Alcophosphamide  (cytosol)
   Genes: EABAIN_11850

43. 2-phenyl-1,3-propanediol monocarbamate:NAD+ oxidoreductase (rxn11834_c0), EC 1.1.1.1
   NAD + 2-Phenyl-1,3-propanediol monocarbamate <=> H+ + NADH + 3-Carbamoyl-2-phenylpropionaldehyde  (cytosol)
   Genes: EABAIN_11850

44. 4-hydroxy-5-phenyltetrahydro-1,3-oxazin-2-one:NAD+ oxidoreductase (rxn11838_c0), EC 1.1.1.1
   NAD + 4-Hydroxy-5-phenyltetrahydro-1,3-oxazin-2-one <=> H+ + NADH + 5-Phenyl-1,3-oxazinane-2,4-dione  (cytosol)
   Genes: EABAIN_11850

45. trans-3-Chloro-2-propene-1-ol:NAD+ oxidoreductase (rxn14054_c0), EC 1.1.1.1
   NAD + trans-3-Chloro-2-propene-1-ol <=> H+ + NADH + 3-Chloroallyl aldehyde  (cytosol)
   Genes: EABAIN_11850

46. cis-3-Chloro-2-propene-1-ol:NAD+ oxidoreductase (rxn14089_c0), EC 1.1.1.1
   NAD + cis-3-Chloro-2-propene-1-ol <=> H+ + NADH + cis-3-Chloroallyl aldehyde  (cytosol)
   Genes: EABAIN_11850

47. ATP:D-fructose 6-phosphotransferase (rxn15081_c0), EC 2.7.1.4
   ATP + D-Fructose => H+ + ADP + 6-O-phosphonato-beta-D-fructofuranose  (cytosol)
   Genes: EABAIN_03525 or EABAIN_07665

48. alpha-D-Glucose 6-phosphate ketol-isomerase (rxn15364_c0), EC 5.3.1.9
   6-O-phosphonato-alpha-D-glucopyranose <=> 6-O-phosphonato-beta-D-fructofuranose  (cytosol)
   Genes: EABAIN_11900

49. ATP:alpha-D-glucose 6-phosphotransferase (rxn15249_c0), EC 2.7.1.1, 2.7.1.2
   ATP + ALPHA-D-GLUCOSE => H+ + ADP + 6-O-phosphonato-alpha-D-glucopyranose  (cytosol)
   Genes: EABAIN_11245

50. ATP:D-fructose 6-phosphotransferase (rxn15435_c0), EC 2.7.1.4
   ATP + FRUCTOSE => H+ + ADP + 6-O-phosphonato-beta-D-fructofuranose  (cytosol)
   Genes: EABAIN_03525 or EABAIN_07665

51. Ribulose Phosphate 3 Epimerase (rxn33862_c0), EC 5.1.3.1
   L-ribulose-5-phosphate <=> L-Xylulose 5-phosphate  (cytosol)
   Genes: EABAIN_10800

Genes: EABAIN_07170, EABAIN_08950, EABAIN_11245, EABAIN_01580, EABAIN_03285, EABAIN_02085, EABAIN_02425, EABAIN_06020, EABAIN_07165, EABAIN_11850, EABAIN_03525, EABAIN_07665, EABAIN_11900, EABAIN_12195, EABAIN_01540, EABAIN_01890, EABAIN_06590, EABAIN_10490, EABAIN_02735, EABAIN_12315, EABAIN_01415, EABAIN_01905, EABAIN_10800, EABAIN_07735, EABAIN_11845